One subsystem of Pichia pastoris GEM model (genmnz/ashry), a genome-scale metabolic model of Komagataella pastoris: 11 reactions.

1. N-acetylglucosaminylphosphatidylinositol deacetylase, EC 3.5.1.89
   H2O + N-Acetyl-D-glucosaminylphosphatidylinositol => Acetate + D-glucosaminylphosphatidylinositol  (cytosol)

2. Phosphatidylinositol glycan, EC 2.4.1.-
   Dolichyl phosphate D-mannose + G00149 <=> H+ + Dolichyl phosphate + G00140  (Golgi Apparatus)

3. glucosaminylphosphatidyl inositol acetyltransferase, EC 2.3.-.-
   D-glucosaminylphosphatidylinositol + Palmitoyl-CoA <=> G00145 + CoA  (endoplasmic Reticulum)

4. Phosphatidylinositol glycan, EC 2.4.1.-
   Dolichyl phosphate D-mannose + G00145 => Dolichyl phosphate + H+ + G00146  (endoplasmic Reticulum)

5. Phosphatidylinositol glycan, EC 2.4.1.-
   Dolichyl phosphate D-mannose + G00149 <=> Dolichyl phosphate + H+ + G00140  (endoplasmic Reticulum)

6. M4C phosphoethanolaminyl transferase, endoplasmic reticulum, EC 2.7.-.-
   phosphatidylethanolamine, yeast-specific + G00140 <=> 1,2-Diacylglycerol, yeast-specific + (GlcN)1 (Ino(acyl)-P)1 (Man)4 (EtN)2 (P)2  (endoplasmic Reticulum)

7. M4B phosphoethanolaminyl transferase, endoplasmic reticulum, EC 2.7.-.-
   phosphatidylethanolamine, yeast-specific + (GlcN)1 (Ino(acyl)-P)1 (Man)4 (EtN)2 (P)2 <=> 1,2-Diacylglycerol, yeast-specific + (GlcN)1 (Ino(acyl)-P)1 (Man)4 (EtN)3 (P)3  (endoplasmic Reticulum)

8. H2 phosphoethanolaminyl transferase, endoplasmic reticulum, EC 2.7.-.-
   G00146 + phosphatidylethanolamine, yeast-specific => 1,2-Diacylglycerol, yeast-specific + G00147  (endoplasmic Reticulum)

9. Phosphatidylinositol glycan, EC 2.4.1.-
   Dolichyl phosphate D-mannose + G00147 => Dolichyl phosphate + H+ + G00148  (endoplasmic Reticulum)

10. Phosphatidylinositol glycan, EC 2.4.1.-
   Dolichyl phosphate D-mannose + G00148 => Dolichyl phosphate + G00149  (endoplasmic Reticulum)

11. H6 phosphoethanolaminyl transferase, endoplasmic reticulum, EC 2.7.-.-
   phosphatidylethanolamine, yeast-specific + G00149 => 1,2-Diacylglycerol, yeast-specific + G13044  (endoplasmic Reticulum)

Subsystem: Glycosylphosphatidylinositol(GPI)-anchor biosynthesis